Degradation of aromatic compounds - Parasedimentitalea marina
KEGG pathway sedi01220
Organism: Parasedimentitalea marina (Prokaryotes > Bacteria > Alphaproteobacteria > Parasedimentitalea)
Projected from a reference pathway through KEGG orthologs, so not all of it need apply to this organism.
Class: Pathway map

[Homoprotocatechuate degradation, homoprotocatechuate => 2-oxohept-3-enedioate (module M00533, partly present)]
1) 3,4-Dihydroxyphenylacetate => 2-Hydroxy-5-carboxymethylmuconate semialdehyde. 3,4-Dihydroxyphenylacetate + Oxygen <=> 2-Hydroxy-5-carboxymethylmuconate semialdehyde (R03303, EC 1.13.11.15). Catalysed by 3,4-dihydroxyphenylacetate 2,3-dioxygenase: hpaD (EBB79_00450).
2) 2-Hydroxy-5-carboxymethylmuconate semialdehyde => 5-Carboxymethyl-2-hydroxymuconate. 2-Hydroxy-5-carboxymethylmuconate semialdehyde + NAD+ + H2O <=> 5-Carboxymethyl-2-hydroxymuconate + NADH + H+ (R04418, EC 1.1.1.312, 1.2.1.60). Catalysed by 5-carboxymethyl-2-hydroxymuconic-semialdehyde dehydrogenase: hpaE (EBB79_00455); 2-hydroxy-4-carboxymuconate semialdehyde hemiacetal dehydrogenase: EBB79_03565.
3) 5-Carboxymethyl-2-hydroxymuconate <=> 5-Carboxy-2-oxohept-3-enedioate (R04379, EC 5.3.3.10). Catalysed by 5-carboxymethyl-2-hydroxymuconate isomerase: EBB79_00460.
4) 5-Carboxy-2-oxohept-3-enedioate => 2-Hydroxyhepta-2,4-dienedioate. Reaction R04380. No gene is listed for this step.
5) 2-Hydroxyhepta-2,4-dienedioate => 2-Oxohept-3-enedioate. Reaction R04134. No gene is listed for this step.

[Further reactions]
- 2-Hydroxymuconate <=> gamma-Oxalocrotonate (R03966, EC 5.3.2.6). Catalysed by 4-oxalocrotonate tautomerase: EBB79_12810.
- 2-Hydroxy-5-methyl-cis,cis-muconate <=> 2-Oxo-5-methyl-cis-muconate (R05389, EC 5.3.2.6). Catalysed by 4-oxalocrotonate tautomerase: EBB79_12810.
- trans-Cinnamate => cis-3-(3-Carboxyethenyl)-3,5-cyclohexadiene-1,2-diol. trans-Cinnamate + Oxygen + NADH + H+ <=> cis-3-(3-Carboxyethenyl)-3,5-cyclohexadiene-1,2-diol + NAD+ (R06783, EC 1.14.12.19). Catalysed by 3-phenylpropionate/trans-cinnamate dioxygenase ferredoxin reductase component: EBB79_18740.
- trans-3-Hydroxycinnamate => trans-2,3-Dihydroxycinnamate. trans-3-Hydroxycinnamate + Oxygen + NADH + H+ <=> trans-2,3-Dihydroxycinnamate + H2O + NAD+ (R06787, EC 1.14.13.127). Catalysed by 3-(3-hydroxy-phenyl)propionate hydroxylase: EBB79_00730, EBB79_13180.
- 2-Oxo-2,3-dihydrofuran-5-acetate => 3-Oxoadipate. 2-Oxo-2,3-dihydrofuran-5-acetate + H2O <=> 3-Oxoadipate (R02991, EC 3.1.1.24). Catalysed by 3-oxoadipate enol-lactonase: pcaD (EBB79_02615), EBB79_21265.
- 2-Carboxy-2,5-dihydro-5-oxofuran-2-acetate => 2-Oxo-2,3-dihydrofuran-5-acetate. 2-Carboxy-2,5-dihydro-5-oxofuran-2-acetate <=> 2-Oxo-2,3-dihydrofuran-5-acetate + CO2 (R03470, EC 4.1.1.44). Catalysed by 4-carboxymuconolactone decarboxylase: EBB79_06650, EBB79_22425.
- 4-Hydroxybenzoate => 3,4-Dihydroxybenzoate. 4-Hydroxybenzoate + Oxygen + NADPH + H+ <=> 3,4-Dihydroxybenzoate + NADP+ + H2O (R01298, EC 1.14.13.2). Catalysed by p-hydroxybenzoate 3-monooxygenase: pobA (EBB79_03555).
- 4-Hydroxybenzoate => 4-Hydroxybenzoyl-CoA. ATP + 4-Hydroxybenzoate + CoA <=> AMP + Diphosphate + 4-Hydroxybenzoyl-CoA (R01300, EC 6.2.1.27). Catalysed by 4-hydroxybenzoate-CoA ligase: EBB79_19940.
- 2-Hydroxy-5-carboxymethylmuconate semialdehyde => 5-Carboxymethyl-2-hydroxymuconate. 2-Hydroxy-5-carboxymethylmuconate semialdehyde + NADP+ + H2O <=> 5-Carboxymethyl-2-hydroxymuconate + NADPH + H+ (R04419, EC 1.1.1.312). Catalysed by 2-hydroxy-4-carboxymuconate semialdehyde hemiacetal dehydrogenase: EBB79_03565.
- Phenol => 4-Hydroxybenzoate. 4-Hydroxybenzoate <=> Phenol + CO2 (R01238, EC 4.1.1.61). Catalysed by flavin prenyltransferase: EBB79_05850.
- epsilon-Caprolactone => 6-Hydroxyhexanoic acid. epsilon-Caprolactone + H2O <=> 6-Hydroxyhexanoic acid (R03751, EC 3.1.1.17). Catalysed by gluconolactonase: EBB79_14905.
- 4-Hydroxyphenylacetate => 3,4-Dihydroxyphenylacetate. 4-Hydroxyphenylacetate + Oxygen + NADH + H+ <=> 3,4-Dihydroxyphenylacetate + NAD+ + H2O (R02698, EC 1.14.14.9). Catalysed by 4-hydroxyphenylacetate 3-monooxygenase: EBB79_22945.
- 3-(3-Hydroxyphenyl)propanoic acid => 3-(2,3-Dihydroxyphenyl)propanoate. 3-(3-Hydroxyphenyl)propanoic acid + Oxygen + NADH + H+ <=> 3-(2,3-Dihydroxyphenyl)propanoate + H2O + NAD+ (R06786, EC 1.14.13.127). Catalysed by 3-(3-hydroxy-phenyl)propionate hydroxylase: EBB79_00730, EBB79_13180.
- Phenylpropanoate => cis-3-(Carboxy-ethyl)-3,5-cyclo-hexadiene-1,2-diol. Phenylpropanoate + Oxygen + NADH + H+ <=> cis-3-(Carboxy-ethyl)-3,5-cyclo-hexadiene-1,2-diol + NAD+ (R06782, EC 1.14.12.19). Catalysed by 3-phenylpropionate/trans-cinnamate dioxygenase ferredoxin reductase component: EBB79_18740.
- 1-Hydroxymethylnaphthalene => 1-Naphthaldehyde. 1-Hydroxymethylnaphthalene + NAD+ <=> 1-Naphthaldehyde + NADH + H+ (R06917, EC 1.1.1.1). Catalysed by S-(hydroxymethyl)glutathione dehydrogenase / alcohol dehydrogenase: EBB79_02600, EBB79_16815.
- (2-Naphthyl)methanol => 2-Naphthaldehyde. (2-Naphthyl)methanol + NAD+ <=> 2-Naphthaldehyde + NADH + H+ (R06927, EC 1.1.1.1). Catalysed by S-(hydroxymethyl)glutathione dehydrogenase / alcohol dehydrogenase: EBB79_02600, EBB79_16815.
